One subsystem of 1382923.3 (emmamglass/PATHGENN), a genome-scale metabolic model of Helicobacter pylori oki154: 39 reactions and 11 genes.
The model file names no subsystems; reactions are grouped by the subsystem or pathway that their identifiers have in BiGG, VMH, KEGG or MetaCyc, so a group may be only a fragment of its pathway.
The model names genes by KEGG entries, such as pmx:PERMA_1399. These are probably homologs, not this organism's own genes.

- R-3-hydroxypalmitoyl-acyl-carrierprotein- + NADP + 2 H+ <-> 3-oxohexadecanoyl-acp + NADPH in the cytosol. (3R)-3-Hydroxypalmitoyl-[acyl-carrier-protein]:NADP+ oxidoreductase (EC 1.1.1.100, 2.3.1.85, 2.3.1.86), encoded by pmx:PERMA_1399 or hpye:HPOKI154_02880.
- Myristoyl-ACP + Malonyl-acyl-carrierprotein- <-> CO2 + 3-oxohexadecanoyl-acp + ACP in the cytosol. 3-oxoacyl-[acyl-carrier-protein] synthase (EC 2.3.1.179, 2.3.1.180, 2.3.1.41), encoded by hpye:HPOKI154_02865.
- ACP + H+ + Malonyl-CoA <-> Malonyl-acyl-carrierprotein- + CoA in the cytosol. FabD (EC 2.3.1.39, 2.3.1.85, 2.3.1.86), encoded by hpye:HPOKI154_00530.
- Butyryl-ACP + Malonyl-acyl-carrierprotein- <-> CO2 + 3-Oxohexanoyl-[acp] + ACP in the cytosol. 3-oxo-hexanoyl-[acyl-carrier protein] synthase (EC 2.3.1.179, 2.3.1.180, 2.3.1.41), encoded by hpye:HPOKI154_02865.
- D-3-Hydroxyhexanoyl-[acp] + NADP <-> 3-Oxohexanoyl-[acp] + NADPH in the cytosol. 3-Hydroxyhexanoyl-[Acyl-Carrier Protein] Reductase (EC 1.1.1.100, 2.3.1.85, 2.3.1.86), encoded by pmx:PERMA_1399 or hpye:HPOKI154_02880.
- Octanoyl-ACP + Malonyl-acyl-carrierprotein- <-> CO2 + 3-oxodecanoyl-acp + ACP in the cytosol. 3-oxo-decanoyl-[acyl-carrier protein] synthase (EC 2.3.1.179, 2.3.1.180, 2.3.1.41), encoded by hpye:HPOKI154_02865.
- (R)-3-Hydroxydecanoyl-[acyl-carrier protein] + NADP <-> 3-oxodecanoyl-acp + NADPH + H+ in the cytosol. (3R)-3-Hydroxydecanoyl-[acyl-carrier-protein]:NADP+ oxidoreductase (EC 1.1.1.100, 2.3.1.85, 2.3.1.86), encoded by pmx:PERMA_1399 or hpye:HPOKI154_02880.
- Dodecanoyl-ACP + Malonyl-acyl-carrierprotein- <-> CO2 + 3-oxotetradecanoyl-acp + ACP in the cytosol. Beta-Ketoacyl-Acp Synthetase (EC 2.3.1.179, 2.3.1.180, 2.3.1.41), encoded by hpye:HPOKI154_02865.
- HMA + NADP <-> 3-oxotetradecanoyl-acp + NADPH in the cytosol. 3-Oxo-Meristoyl-[Acyl-Carrier Protein] Reductase (EC 1.1.1.100, 2.3.1.85, 2.3.1.86), encoded by pmx:PERMA_1399 or hpye:HPOKI154_02880.
- H+ + Hexanoyl-ACP + Malonyl-acyl-carrierprotein- <-> CO2 + 3-oxooctanoyl-acp + ACP in the cytosol. 3-oxo-octanoyl-[acyl-carrier protein] synthase (EC 2.3.1.179, 2.3.1.180, 2.3.1.41), encoded by hpye:HPOKI154_02865.
- (R)-3-Hydroxyoctanoyl-[acyl-carrier protein] + NADP <-> 3-oxooctanoyl-acp + NADPH + H+ in the cytosol. (3R)-3-Hydroxyoctanoyl-[acyl-carrier-protein]:NADP+ oxidoreductase (EC 1.1.1.100, 2.3.1.85, 2.3.1.86), encoded by pmx:PERMA_1399 or hpye:HPOKI154_02880.
- Acetyl-ACP + Malonyl-acyl-carrierprotein- <-> CO2 + Acetoacetyl-ACP + ACP in the cytosol. Acetoacetyl-[Acyl-Carrier Protein] Synthase (EC 2.3.1.179, 2.3.1.180, 2.3.1.41), encoded by hpye:HPOKI154_02865.
- (R)-3-Hydroxybutanoyl-[acyl-carrier protein] + NADP <-> Acetoacetyl-ACP + NADPH in the cytosol. (3R)-3-Hydroxybutanoyl-[acyl-carrier protein]:NADP+ oxidoreductase (EC 1.1.1.100, 2.3.1.85, 2.3.1.86), encoded by pmx:PERMA_1399 or hpye:HPOKI154_02880.
- Decanoyl-ACP + Malonyl-acyl-carrierprotein- <-> CO2 + 3-oxododecanoyl-acp + ACP in the cytosol. 3-oxo-dodecanoyl-[acyl-carrier protein] synthase (EC 2.3.1.179, 2.3.1.180, 2.3.1.41), encoded by hpye:HPOKI154_02865.
- D-3-Hydroxydodecanoyl-[acp] + NADP <-> 3-oxododecanoyl-acp + NADPH in the cytosol. 3-Oxo-Dodecanoyl-[Acyl-Carrier Protein] Reductase (EC 1.1.1.100, 2.3.1.85, 2.3.1.86), encoded by pmx:PERMA_1399 or hpye:HPOKI154_02880.
- H+ + hexadecanoyl-acp + Malonyl-acyl-carrierprotein- <-> 3-Oxostearoyl-[acp] + CO2 + ACP in the cytosol. 3-Oxoacyl-[Acyl-Carrier-Protein] Synthase Homolog (EC 2.3.1.-, 2.3.1.179, 2.3.1.41), encoded by hpye:HPOKI154_02865.
- Palmitate + ATP + CoA -> Palmitoyl-CoA + PPi + AMP + H+ in the cytosol. Acyl-Coenzyme A Ligase (EC 6.2.1.3), encoded by ful:C4N20_00865.
- Myristoyl-ACP + NAD <-> (2E)-Tetradecenoyl-[acp] + NADH + 2 H+ in the cytosol. C-acyltransferase(decarboxylating, oxoacyl- and enoyl-reducing) (EC 1.3.1.9, 2.3.1.86), encoded by hpf:HPF30_1099.
- NADP + Myristoyl-ACP <-> NADPH + 2 H+ + (2E)-Tetradecenoyl-[acp] in the cytosol. C-acyltransferase(decarboxylating, oxoacyl- and enoyl-reducing and (EC 1.3.1.10, 2.3.1.85), encoded by hpf:HPF30_1099.
- HMA <-> H2O + (2E)-Tetradecenoyl-[acp] in the cytosol. Fatty-Acid Synthase (EC 2.3.1.85, 2.3.1.86, 4.2.1.59), encoded by hpo:HMPREF4655_20237.
- (R)-3-Hydroxyoctanoyl-[acyl-carrier protein] <-> H2O + (2E)-Octenoyl-[acp] in the cytosol. Fatty-Acid Synthase (EC 2.3.1.85, 2.3.1.86, 4.2.1.58), encoded by hpo:HMPREF4655_20237.
- (2E)-Octenoyl-[acp] + NADPH + H+ <-> Octanoyl-ACP + NADP in the cytosol. Enoyl-[Acyl-Carrier-Protein] Reductase (Nadph) (N-C8:0) (EC 1.3.1.10, 1.3.1.39, 2.3.1.85), encoded by hpf:HPF30_1099.
- NAD + Octanoyl-ACP <-> NADH + H+ + (2E)-Octenoyl-[acp] in the cytosol. Trans Oct-2-Enoyl-[Acp] Reductase (EC 1.3.1.9, 2.3.1.86), encoded by hpf:HPF30_1099.
- D-3-Hydroxyhexanoyl-[acp] <-> H2O + (2E)-Hexenoyl-[acp] in the cytosol. Fatty-Acid Synthase (EC 2.3.1.85, 2.3.1.86, 4.2.1.58), encoded by hpo:HMPREF4655_20237.
- (2E)-Hexenoyl-[acp] + NADPH + H+ <-> Hexanoyl-ACP + NADP in the cytosol. Enoyl-[Acyl-Carrier-Protein] Reductase (Nadph) (N-C6:0) (EC 1.3.1.10, 1.3.1.39, 2.3.1.85), encoded by hpf:HPF30_1099.
- NAD + Hexanoyl-ACP <-> NADH + H+ + (2E)-Hexenoyl-[acp] in the cytosol. Trans Hex-2-Enoyl-[Acp]-Reductase (EC 1.3.1.9, 2.3.1.86), encoded by hpf:HPF30_1099.
- (R)-3-Hydroxydecanoyl-[acyl-carrier protein] <-> H2O + H+ + (2E)-Decenoyl-[acp] in the cytosol. Fatty-Acid Synthase (EC 2.3.1.85, 2.3.1.86, 4.2.1.58), encoded by hpo:HMPREF4655_20237.
- Decanoyl-ACP + NAD <-> (2E)-Decenoyl-[acp] + NADH + 2 H+ in the cytosol. 2enoyl-acp reductase (c10:0) (EC 1.3.1.9, 2.3.1.86), encoded by hpf:HPF30_1099.
- NADPH + 2 H+ + (2E)-Decenoyl-[acp] <-> NADP + Decanoyl-ACP in the cytosol. Enoyl-[Acyl-Carrier-Protein] Reductase (Nadph) (N-C10:0) (EC 1.3.1.10, 2.3.1.85), encoded by hpf:HPF30_1099.
- (R)-3-Hydroxybutanoyl-[acyl-carrier protein] <-> H2O + But-2-enoyl-[acyl-carrier protein] in the cytosol. Crotonoyl-[Acyl-Carrier-Protein] Hydratase (EC 4.2.1.58), encoded by hpo:HMPREF4655_20237.
- Butyryl-ACP + NAD <-> But-2-enoyl-[acyl-carrier protein] + NADH + 2 H+ in the cytosol. 2enoyl-acp reductase (c4:0) (EC 1.3.1.9, 2.3.1.86), encoded by hpf:HPF30_1099.
- NADPH + 2 H+ + But-2-enoyl-[acyl-carrier protein] <-> NADP + Butyryl-ACP in the cytosol. Enoyl-[Acyl-Carrier-Protein] Reductase (Nadph) (N-C4:0) (EC 1.3.1.10), encoded by hpf:HPF30_1099.
- D-3-Hydroxydodecanoyl-[acp] <-> H2O + (2E)-Dodecenoyl-[acp] in the cytosol. Fatty-Acid Synthase (EC 2.3.1.85, 2.3.1.86, 4.2.1.58), encoded by hpo:HMPREF4655_20237.
- Dodecanoyl-ACP + NAD <-> (2E)-Dodecenoyl-[acp] + NADH + 2 H+ in the cytosol. Trans Dodec-2-Enoyl-[Acp] Reductase (EC 1.3.1.9, 2.3.1.86), encoded by hpf:HPF30_1099.
- NADPH + 2 H+ + (2E)-Dodecenoyl-[acp] <-> NADP + Dodecanoyl-ACP in the cytosol. Enoyl-[Acyl-Carrier-Protein] Reductase (Nadph) (N-C12:0) (EC 1.3.1.10, 1.3.1.39, 2.3.1.85), encoded by hpf:HPF30_1099.
- 2 H+ + R-3-hydroxypalmitoyl-acyl-carrierprotein- <-> H2O + (2E)-Hexadecenoyl-[acp] in the cytosol. Fatty-Acid Synthase (EC 2.3.1.85, 2.3.1.86, 4.2.1.61), encoded by hpo:HMPREF4655_20237.
- (2E)-Hexadecenoyl-[acp] + NADPH + H+ <-> hexadecanoyl-acp + NADP in the cytosol. Hexadecanoyl-[Acyl-Carrier Protein:Malonyl-Coa (EC 1.3.1.10, 2.3.1.85), encoded by hpf:HPF30_1099.
- NAD + hexadecanoyl-acp <-> NADH + H+ + (2E)-Hexadecenoyl-[acp] in the cytosol. 2enoyl-acp reductase (c16:0) (EC 1.3.1.9, 2.3.1.86), encoded by hpf:HPF30_1099.
- ATP + Acetyl-CoA + H2CO3 -> ADP + Phosphate + H+ + Malonyl-CoA in the cytosol. ACCOACr (EC 6.4.1.2), encoded by hpo:HMPREF4655_21183 or hpyd:HPOKI128_05105 or hpye:HPOKI154_05385 or hpye:HPOKI154_02860.

Subsystem: Fatty acid biosynthesis